Thioalkalivibrio_SEED_model (Leosair/MetNet): Chloroalkane and chloroalkene degradation
Organism: an organism or community that the file does not name
3 reactions and 5 genes.
The model file names no subsystems; reactions are grouped by the subsystem or pathway that their identifiers have in BiGG, VMH, KEGG or MetaCyc, so a group may be only a fragment of its pathway.

- NAD + trans-3-Chloro-2-propene-1-ol <-> NADH + H+ + 3-Chloroallyl aldehyde in the cytosol_0. trans-3-Chloro-2-propene-1-ol:NAD+ oxidoreductase (EC 1.1.1.1), encoded by fig.6666666.1085954.peg.853 or fig.6666666.1085954.peg.2625 or fig.6666666.1085954.peg.1768.
- NAD + cis-3-Chloro-2-propene-1-ol <-> NADH + H+ + cis-3-Chloroallyl aldehyde in the cytosol_0. cis-3-Chloro-2-propene-1-ol:NAD+ oxidoreductase (EC 1.1.1.1), encoded by fig.6666666.1085954.peg.1768 or fig.6666666.1085954.peg.853 or fig.6666666.1085954.peg.2625.
- H2O + Dichloromethane <-> Formaldehyde + 2 H+ + 2 Cl- in the cytosol_0. dichloromethane chloride lyase adding H2O chloride hydrolysing formaldehyde forming (EC 4.5.1.3), encoded by fig.6666666.1085954.peg.958 or fig.6666666.1085954.peg.1281.

Genes: fig.6666666.1085954.peg.853, fig.6666666.1085954.peg.2625, fig.6666666.1085954.peg.1768, fig.6666666.1085954.peg.958, fig.6666666.1085954.peg.1281